De Novo Triacylglycerol Biosynthesis TG(15:0/20:0/20:2(11Z,14Z)) (SMP0073720, PW074736)

Organism: Bos taurus
Category: Metabolic

Description:
A triglyceride (TG, triacylglycerol, TAG, or triacylglyceride) is an ester derived from glycerol and three fatty acids. Triglycerides are the main constituents of body fat in humans and other animals, as well as vegetable fat. They are also present in the blood to enable the bidirectional transference of adipose fat and blood glucose from the liver, and are a major component of human skin oils (Wikipedia). De novo biosynthesis of triglycerides is also known as the phosphatidic acid pathway, and it is mainly associated with the liver and adipose tissue. All membrane-localized enzymes are coloured dark green in the image. First, dihydroxyacetone phosphate (or glycerone phosphate) from glycolysis is used by the cytosolic enzyme glycerol-3-phosphate dehydrogenase [NAD(+)] to synthesize sn-glycerol 3-phosphate. Second, the mitochondrial outer membrane enzyme glycerol-3-phosphate acyltransferase esterifies an acyl-group to the sn-1 position of sn-glycerol 3-phosphate to form 1-acyl-sn-glycerol 3-phosphate (lysophosphatidic acid or LPA). The next three steps are localized to the endoplasmic reticulum membrane. The enzyme 1-acyl-sn-glycerol-3-phosphate acyltransferase converts LPA into phosphatidic acid (1,2-diacyl-sn-glycerol 3-phosphate) by esterifying an acyl-group to the sn-2 position of the glycerol backbone. Next, magnesium-dependent phosphatidate phosphatase catalyzes the conversion of phosphatidic acid into diacylglycerol. Last, the enzyme diacylglycerol O-acyltransferase synthesizes triacylglycerol from diacylglycerol and a fatty acyl-CoA.

Steps:
1. NADH + Dihydroxyacetone phosphate + Hydrogen Ion => NAD + Glycerol 3-phosphate; catalyst: Glycerol-3-phosphate dehydrogenase [NAD(+)], cytoplasmic (GPD1)
2. Pentadecanoyl-CoA + Glycerol 3-phosphate => Coenzyme A + LPA(15:0/0:0); catalyst: Dihydroxyacetone phosphate acyltransferase (GNPAT)
3. Transport: LPA(15:0/0:0) [Mitochondrial Outer Membrane] => LPA(15:0/0:0) [Endoplasmic Reticulum Membrane]
4. Eicosanoyl-CoA + LPA(15:0/0:0) => Coenzyme A + PA(15:0/20:0); catalyst: 1-acyl-sn-glycerol-3-phosphate acyltransferase alpha (AGPAT1)
5. Water + PA(15:0/20:0) => Phosphate + DG(15:0/20:0/0:0); catalyst: Lipin 1 (LPIN1)
6. Eicosadienoyl-CoA + DG(15:0/20:0/0:0) => Coenzyme A + TG(15:0/20:0/20:2(11Z,14Z)); catalyst: Diacylglycerol O-acyltransferase 1 (DGAT1)

Linked pathways:
Glycolysis via Dihydroxyacetone phosphate

Proteins:
Glycerol-3-phosphate dehydrogenase [NAD(+)], cytoplasmic (GPD1, Q5EA88); Dihydroxyacetone phosphate acyltransferase (GNPAT, A4IF87); Lipin 1 (LPIN1, E1BPE8); Diacylglycerol O-acyltransferase 1 (DGAT1, Q8MK44); 1-acyl-sn-glycerol-3-phosphate acyltransferase alpha (AGPAT1, Q95JH2)

Metabolites:
Coenzyme A; DG(15:0/20:0/0:0); Dihydroxyacetone phosphate; Eicosadienoyl-CoA; Eicosanoyl-CoA; Glycerol 3-phosphate; Hydrogen Ion; LPA(15:0/0:0); NAD; NADH; PA(15:0/20:0); Pentadecanoyl-CoA; Phosphate; TG(15:0/20:0/20:2(11Z,14Z)); Water